2,4-dichlorotoluene degradation in an organism or community that the file does not name
Subsystem of output (mishakula-group/BioEMMA_article), a genome-scale metabolic model of an organism or community that the file does not name. It holds 4 reactions and 1 gene.

1. cis-1,2-dihydrobenzene-1,2-diol:NAD+ oxidoreductase (rxn04647_c0), EC 1.3.1.19
   NAD + 3,4,6-Trichloro-cis-1,2-dihydroxycyclohexa-3,5-diene → H+ + NADH + 3,4,6-Trichlorocatechol  (cytosol)
   Genes: BJKHBEAE_01163

2. cis-1,2-dihydrobenzene-1,2-diol:NAD+ oxidoreductase (rxn04672_c0), EC 1.3.1.19
   NAD + 3-Chloro-cis-1,2-dihydroxycyclohexa-3,5-diene ⇌ H+ + NADH + 3-Chlorocatechol  (cytosol)
   Genes: BJKHBEAE_01163

3. RXN-9854 (rxn25894_c0), EC 1.3.1.119
   NAD + (1R,2S)-3,5-dichlorocyclohexa-3,5-diene-1,2-diol → H+ + NADH + 3,5-Dichlorocatechol  (cytosol)
   Genes: BJKHBEAE_01163

4. RXN-9879 (rxn25907_c0), EC 1.3.1.119
   NAD + (1R,2S)-3,4-dichlorocyclohexa-3,5-diene-1,2-diol → H+ + NADH + 3,4-dichlorocatechol  (cytosol)
   Genes: BJKHBEAE_01163